Organism: Escherichia coli O6:H1 (strain CFT073 / ATCC 700928 / UPEC)
Category: Metabolite Pathway / Metabolic
Propagated by homology from SMP0641373

Description
Phospholipids are membrane components in E. coli. The major phospholipids of E. coli are phosphatidylethanolamine, phosphatidylglycerol, and cardiolipin. All phospholipids contain sn-glycerol-3-phosphate esterified with fatty acids at the sn-1 and sn-2 positions. The reaction starts from a glycerone phosphate (dihydroxyacetone phosphate) produced in glycolysis. The glycerone phosphate is transformed into an sn-glycerol 3-phosphate (glycerol 3 phosphate) by NADPH-driven glycerol-3-phosphate dehydrogenase. sn-Glycerol 3-phosphate is transformed to a 1-acyl-sn-glycerol 3-phosphate (lysophosphatidic acid). This can be achieved by an sn-glycerol-3-phosphate acyltransferase that interacts either with a long-chain acyl-CoA or with an acyl-[acp]. The 1-acyl-sn-glycerol 3-phosphate is transformed into a 1,2-diacyl-sn-glycerol 3-phosphate (phosphatidic acid) through a 1-acylglycerol-3-phosphate O-acyltransferase. This compound is then converted into a CPD-diacylglycerol through a CTP phosphatidate cytididyltransferase. CPD-diacylglycerol can be transformed either into an L-1-phosphatidylserine or an L-1-phosphatidylglycerol-phosphate through a phosphatidylserine synthase or a phosphatidylglycerophosphate synthase, respectively. The L-1-phosphatidylserine transforms into L-1-phosphatidylethanolamine through a phosphatidylserine decarboxylase. On the other hand, L-1-phosphatidylglycerol-phosphate gets transformed into an L-1-phosphatidyl-glycerol through a phosphatidylglycerophosphatase. These 2 products combine to produce a cardiolipin and an ethanolamine. The L-1 phosphatidyl-glycerol can also interact with cardiolipin synthase resulting in a glycerol and a cardiolipin.

References
PMID 8041620, PMID 9278503, PMID 16738553, PMID 10074094, PMID 6251087, PMID 6997313, PMID 1557036, PMID 2995358, PMID 2002065, PMID 9205837, PMID 3042771, PMID 7610040, PMID 2846511, PMID 8940025, PMID 9097039, PMID 2846510, PMID 8905232

Pathway: Cardiolipin Biosynthesis CL(12:0(3-OH)/15:0/12:0(3-OH)/15:0) (SMP0672033)